Cardiolipin Biosynthesis CL(i-12:0/a-25:0/i-13:0/i-15:0) (SMP0050872, PW051780)

Organism: Homo sapiens
Category: Disease

Description
Cardiolipin (CL) is an important component of the inner mitochondrial membrane where it constitutes about 20% of the total lipid composition. It is essential for the optimal function of numerous enzymes that are involved in mitochondrial energy metabolism. (Wikipedia) Cardiolipin biosynthesis occurs mainly in the mitochondria, but there also exists an alternative synthesis route for CDP-diacylglycerol that takes place in the endoplasmic reticulum. This second route may supplement this pathway. All membrane-localized enzymes are coloured dark green in the image. First, dihydroxyacetone phosphate (or glycerone phosphate) from glycolysis is used by the cytosolic enzyme glycerol-3-phosphate dehydrogenase [NAD(+)] to synthesize sn-glycerol 3-phosphate. Second, the mitochondrial outer membrane enzyme glycerol-3-phosphate acyltransferase esterifies an acyl-group to the sn-1 position of sn-glycerol 3-phosphate to form 1-acyl-sn-glycerol 3-phosphate (lysophosphatidic acid or LPA). Third, the enzyme 1-acyl-sn-glycerol-3-phosphate acyltransferase converts LPA into phosphatidic acid (PA or 1,2-diacyl-sn-glycerol 3-phosphate) by esterifying an acyl-group to the sn-2 position of the glycerol backbone. PA is then transferred to the inner mitochondrial membrane to continue cardiolipin synthesis. Fourth, magnesium-dependent phosphatidate cytidylyltransferase catalyzes the conversion of PA into CDP-diacylglycerol. Fifth, CDP-diacylglycerol--glycerol-3-phosphate 3-phosphatidyltransferase synthesizes phosphatidylglycerophosphate (PGP). Sixth, phosphatidylglycerophosphatase and protein-tyrosine phosphatase dephosphorylates PGP to form phosphatidylglycerol (PG). Last, cardiolipin synthase catalyzes the synthesis of cardiolipin by transferring a phosphatidyl group from a second CDP-diacylglycerol to PG. It requires a divalent metal cation cofactor. Newly synthesized cardiolipins undergo remodeling, a process carried out by the enzyme tafazzin. A mutated tafazzin gene disrupts this post-synthetic remodeling and causes Barth syndrome (BTHS), an X-linked human disease (PMID: 16973164). BTHS patients seem to lack acyl specificity and consequently, many potential cardiolipin species can exist (PMID: 16226238).

Reactions and transport
1. NADH + Dihydroxyacetone phosphate + Hydrogen Ion => NAD + Glycerol 3-phosphate; catalysed by Glycerol-3-phosphate dehydrogenase [NAD(+)], cytoplasmic (GPD1)
2. Isododecanoyl-CoA + Glycerol 3-phosphate => Coenzyme A + LPA(i-12:0/0:0); catalysed by Glycerol-3-phosphate acyltransferase 1, mitochondrial (GPAM)
3. LPA(i-12:0/0:0) + Anteisopentacosanoyl-CoA => Coenzyme A + PA(i-12:0/a-25:0); catalysed by 1-acyl-sn-glycerol-3-phosphate acyltransferase epsilon (AGPAT5)
4. PA(i-12:0/a-25:0) + Cytidine triphosphate => CDP-DG(i-12:0/a-25:0) + Pyrophosphate; catalysed by Phosphatidate cytidylyltransferase 2 (CDS2); EC 2.7.7.41
5. CDP-DG(i-12:0/a-25:0) + Glycerol 3-phosphate => Cytidine monophosphate + PGP(i-12:0/a-25:0); catalysed by CDP-diacylglycerol--glycerol-3-phosphate 3-phosphatidyltransferase, mitochondrial (PGS1); EC 2.7.8.5
6. Water + PGP(i-12:0/a-25:0) => PG(i-12:0/a-25:0) + Phosphate; catalysed by Phosphatidylglycerophosphatase and protein-tyrosine phosphatase 1 (PTPMT1)
7. PG(i-12:0/a-25:0) + CDP-DG(i-13:0/i-15:0) => Cytidine monophosphate + CL(i-12:0/a-25:0/i-13:0/i-15:0); catalysed by Cardiolipin synthase (CRLS1)

Linked pathways
Glycolysis via Dihydroxyacetone phosphate

Proteins
Phosphatidate cytidylyltransferase 2 (CDS2, O95674); Cardiolipin synthase (CRLS1, Q9UJA2); CDP-diacylglycerol--glycerol-3-phosphate 3-phosphatidyltransferase, mitochondrial (PGS1, Q32NB8); Glycerol-3-phosphate acyltransferase 1, mitochondrial (GPAM, Q9HCL2); Glycerol-3-phosphate dehydrogenase [NAD(+)], cytoplasmic (GPD1, P21695); Phosphatidylglycerophosphatase and protein-tyrosine phosphatase 1 (PTPMT1, Q8WUK0); 1-acyl-sn-glycerol-3-phosphate acyltransferase epsilon (AGPAT5, Q9NUQ2)

Metabolites
Anteisopentacosanoyl-CoA; CDP-DG(i-12:0/a-25:0); CDP-DG(i-13:0/i-15:0); CL(i-12:0/a-25:0/i-13:0/i-15:0); Coenzyme A; Cytidine monophosphate; Cytidine triphosphate; Dihydroxyacetone phosphate; Glycerol 3-phosphate; Hydrogen Ion; Isododecanoyl-CoA; LPA(i-12:0/0:0); NAD; NADH; PA(i-12:0/a-25:0); PG(i-12:0/a-25:0); PGP(i-12:0/a-25:0); Phosphate; Pyrophosphate; Water

References
PMID 16678169, PMID 21173190, PMID 22409430, PMID 18238778, PMID 16460752, PMID 24549054, PMID 7772607, PMID 14702039, PMID 17974005